bin_015 (David-Lee86/min-com-choc): 2-methylcitrate cycle I
Organism: an organism or community that the file does not name
5 reactions and 5 genes.

1. Propanoate:CoA ligase (AMP-forming) (PROPIONATE--COA-LIGASE-RXN)
   CoA + propanoate + ATP -> propanoyl-CoA + diphosphate + AMP  (cytosol)

2. 2-methylcitrate oxaloacetate-lyase (2-METHYLCITRATE-SYNTHASE-RXN)
   propanoyl-CoA + H2O + oxaloacetate -> (2S,3S)-2-methylcitrate + CoA + H+  (cytosol)
   Genes: (bin_015_contig12_57709_58170_+) or (bin_015_contig12_58256_58876_+)

3. (2S,3S)-2-hydroxybutane-1,2,3-tricarboxylate hydro-lyase [(Z)-but-2-ene-1,2,3-tricarboxylate-forming] (2-METHYLCITRATE-DEHYDRATASE-RXN)
   (2S,3S)-2-methylcitrate -> cis-2-methylaconitate + H2O  (cytosol)
   Genes: bin_015_contig12_56111_57787_+

4. (2S,3R)-3-Hydroxybutane-1,2,3-tricarboxylate hydro-lyase (4.2.1.99-RXN)
   cis-2-methylaconitate + H2O -> (2R,3S)-2-methylisocitrate  (cytosol)

5. (2S,3R)-3-Hydroxybutane-1,2,3-tricarboxylate pyruvate-lyase (METHYLISOCITRATE-LYASE-RXN)
   (2R,3S)-2-methylisocitrate -> succinate + pyruvate  (cytosol)
   Genes: (bin_015_contig12_58873_59268_+) or (bin_015_contig12_59297_60052_+)

Genes: bin_015_contig12_58873_59268_+, bin_015_contig12_59297_60052_+, bin_015_contig12_57709_58170_+, bin_015_contig12_58256_58876_+, bin_015_contig12_56111_57787_+